47678.0 (lanl/friendlyNets): Pentose and glucuronate interconversions
Organism: Bacteroides caccae
19 reactions and 19 genes.
The model file names no subsystems; reactions are grouped by the subsystem or pathway that their identifiers have in BiGG, VMH, KEGG or MetaCyc, so a group may be only a fragment of its pathway.

1. ATP:D-ribulose 5-phosphotransferase, EC 2.7.1.16, 2.7.1.47
   D-Ribulose + ATP -> ADP + H+ + D-Ribulose5-phosphate  (cytosol)
   Genes: QQT77115.1

2. 5-Dehydro-4-deoxy-D-glucuronate ketol-isomerase, EC 5.3.1.17
   5-Dehydro-4-deoxy-D-glucuronate <-> 2,5-Diketo-3-deoxy-D-gluconate  (cytosol)
   Genes: QQT78317.1 or QQT77716.1

3. 2-Dehydro-3-deoxy-D-gluconate:NAD+ 5-oxidoreductase, EC 1.1.1.125, 1.1.1.127
   2-keto-3-deoxygluconate + NAD <-> NADH + H+ + 2,5-Diketo-3-deoxy-D-gluconate  (cytosol)
   Genes: QQT78316.1

4. L-Arabinose aldose-ketose-isomerase, EC 5.3.1.4
   L-Arabinose <-> L-Ribulose  (cytosol)
   Genes: QQT77114.1

5. ATP:L-ribulose 5-phosphotransferase, EC 2.7.1.16
   ATP + L-Ribulose -> ADP + H+ + L-ribulose-5-phosphate  (cytosol)
   Genes: QQT77115.1

6. L-ribulose-5-phosphate 4-epimerase, EC 5.1.3.4
   L-ribulose-5-phosphate <-> D-Xylulose5-phosphate  (cytosol)
   Genes: QQT77113.1

7. D-xylose aldose-ketose-isomerase, EC 5.3.1.5
   Xylose <-> D-Lyxulose  (cytosol)
   Genes: QQT76564.1

8. ATP:D-xylulose 5-phosphotransferase, EC 2.7.1.17
   D-Lyxulose + ATP -> D-Xylulose5-phosphate + ADP + H+  (cytosol)
   Genes: QQT76565.1

9. D-Galacturonate aldose-ketose-isomerase, EC 5.3.1.12
   D-Galacturonate <-> D-Tagaturonate  (cytosol)
   Genes: QQT76545.1

10. D-Altronate:NAD+ 3-oxidoreductase, EC 1.1.1.58
   D-Altronate + NAD <-> NADH + H+ + D-Tagaturonate  (cytosol)
   Genes: QQT76543.1

11. D-Galacturonate aldose-ketose-isomerase, EC 5.3.1.12
   galacturonate <-> D-Tagaturonate  (cytosol)
   Genes: QQT76545.1

12. ATP:L-xylulose 1-phosphotransferase, EC 2.7.1.5
   L-Lyxulose + ATP -> L-Xylulose 1-phosphate + ADP + H+  (cytosol)
   Genes: QQT77957.1

13. D-altronate hydro-lyase (2-dehydro-3-deoxy-D-gluconate-forming), EC 4.2.1.7
   D-Altronate -> H2O + 2-keto-3-deoxygluconate  (cytosol)
   Genes: QQT79707.1

14. D-Mannonate:NAD+ 5-oxidoreductase, EC 1.1.1.57
   D-Mannonate + NAD <-> D-Fructuronate + NADH + H+  (cytosol)
   Genes: QQT79553.1

15. D-glucuronate aldose-ketose-isomerase, EC 5.3.1.12
   Glucuronate <-> D-Fructuronate  (cytosol)
   Genes: QQT76545.1

16. D-mannonate hydro-lyase, EC 4.2.1.8
   D-Mannonate -> H2O + 2-keto-3-deoxygluconate  (cytosol)
   Genes: QQT79554.1

17. L-lyxose aldose-ketose-isomerase, EC 5.3.1.-
   L-Lyxulose <-> L-Lyxose  (cytosol)
   Genes: QQT77956.1

18. UTP:alpha-D-glucose-1-phosphate uridylyltransferase, EC 2.7.7.9
   UTP + Glucose-1-phosphate -> PPi + UDP-glucose  (cytosol)

19. UDP-glucose:NAD+ 6-oxidoreductase, EC 1.1.1.22
   H2O + 2 NAD + UDP-glucose <-> UDPglucuronate + 2 NADH + 3 H+  (cytosol)
   Genes: QQT76614.1 or QQT79875.1 or QQT78992.1 or QQT76539.1

Genes: QQT76614.1, QQT79875.1, QQT78992.1, QQT76539.1, QQT76565.1, QQT77113.1, QQT77115.1, QQT78317.1, QQT77716.1, QQT77114.1, QQT76564.1, QQT78316.1, QQT76545.1, QQT76543.1, QQT77957.1, QQT79707.1, QQT79553.1, QQT79554.1, QQT77956.1